Model Exported from COBRA Toolbox (emilpaulitz/PCM): Oxidative phosphate pentose cycle
Organism: an organism or community that the file does not name
8 reactions and 10 genes.

1. alpha-D-Glucose 6-phosphate ketol-isomerase (R02739), EC 5.3.1.9, 5.1.3.15
   alpha-D-Glucose 6-phosphate <=> 2 H+, proton + beta-D-glucose 6-phosphate  (chloroplast)
   Genes: ATN13_4G31630

2. D-xylulose-5-phosphate:thiamin diphosphate glycolaldehydetransferase; (R06861), EC 2.2.1.1
   ThPP, Thiamine pyrophosphate + 2 H+, proton + Xylulose 5-phosphate <=> Glyceraldehyde 3-phosphate + alpha,beta-Dihydroxyethyl-TPP  (chloroplast)
   Genes: ATN13_2G44400 or ATN13_3G55910

3. sedoheptulose-7-phosphate:D-glyceraldehyde-3-phosphate glyceronetransferase (R08575), EC 2.2.1.2
   2 H+, proton + Glyceraldehyde 3-phosphate + Sedoheptulose 7-phosphate <=> D-Fructose 6-phosphate + Erythrose 4-phosphate  (chloroplast)
   Genes: ATN13_5G21230

4. alpha-D-Glucose 6-phosphate ketol-isomerase (R02740), EC 5.3.1.9
   alpha-D-Glucose 6-phosphate <=> D-Fructose 6-phosphate  (chloroplast)
   Genes: ATN13_4G31630

5. D-sedoheptulose-7-phosphate:thiamin diphosphate glycolaldehydetransferase (R06863), EC 2.2.1.1
   ThPP, Thiamine pyrophosphate + 2 H+, proton + Sedoheptulose 7-phosphate <=> D-Ribose 5-phosphate + alpha,beta-Dihydroxyethyl-TPP  (chloroplast)
   Genes: ATN13_2G44400 or ATN13_3G55910

6. D-ribose-5-phosphate aldose-ketose-isomerase (R01056), EC 5.3.1.6
   D-Ribose 5-phosphate <=> Ribulose 5-phosphate  (chloroplast)
   Genes: ATN13_3G13900

7. D-Ribulose-5-phosphate 3-epimerase (R01529), EC 5.1.3.1
   Ribulose 5-phosphate <=> Xylulose 5-phosphate  (chloroplast)
   Genes: ATN13_5G60290

8. beta-D-glucose-6-phosphate:NADP+ 1-oxoreductase (R02736), EC 1.1.1.49
   NADP+ + beta-D-glucose 6-phosphate => NADPH + H+, proton + Glucono-delta-lactone-6-phosphate  (chloroplast)
   Genes: ATN13_1G18320 or ATN13_1G32600 or ATN13_5G20940 or ATN13_5G36270